Peptidoglycan biosynthesis in an organism or community that the file does not name
Subsystem of 1496.3081.PATRIC.KEGGprot.bhi (csbl/cdifficile_diet_interactions), a genome-scale metabolic model of an organism or community that the file does not name. It holds 8 reactions and 9 genes.
The model file names no subsystems; reactions are grouped by the subsystem or pathway that their identifiers have in BiGG, VMH, KEGG or MetaCyc, so a group may be only a fragment of its pathway.
Identifiers like halk:CUU95_12670 are KEGG genes, often of other species, which seem to stand in for this genome's matching genes.

- UDP-N-acetylmuramoyl-L-alanyl-D-glutamyl-L-lysine + ATP + Ala-Ala <=> UDP-N-acetylmuramoyl-L-alanyl-D-glutamyl-L-lysyl-D-alanyl-D-alanine + ADP + Phosphate + H+ in the cytosol. Udp-N-Acetylmuramoyl-L-Alanyl-D-Glutamyl-L-Lysine:Alanyl-D-Alanine Ligase (Adp-Forming) (EC 6.3.2.10), encoded by halk:CUU95_12670 or cdf:CD630_26550 or thu:AC731_011185 or dsf:UWK_01734.
- Bactoprenyl diphosphate + H2O => Phosphate + 2 H+ + Undecaprenylphosphate in the cytosol. Undecaprenyl-diphosphate phosphohydrolase (EC 3.6.1.27), encoded by pdc:CDIF630_03270 or cdf:CD630_13320.
- UDPMurAc(oyl-L-Ala-D-gamma-Glu-L-Lys-D-Ala-D-Ala) + Undecaprenylphosphate <=> MurAc(oyl-L-Ala-D-gamma-Glu-L-Lys-D-Ala-D-Ala)-diphospho- undecaprenol + UMP in the cytosol. Udpmurac(Oyl-L-Ala-D-Gamma-Glu-L-Lys-D-Ala-D-Ala):Undecaprenyl-Phosphate Phospho-N-Acetylmuramoyl-Pentapeptide-Transferase (EC 2.7.8.13), encoded by pdc:CDIF630_02908.
- Undecaprenylphosphate + UDP-N-acetylmuramoyl-L-alanyl-D-glutamyl-6-carboxy-L-lysyl-D-alanyl- D-alanine <=> UMP + Undecaprenyl-diphospho-N-acetylmuramoyl-L-alanyl-D-glutamyl-meso-2-6-diaminopimeloyl-D-alanyl-D-alanine in the cytosol. Udp-N-Acetylmuramoyl-L-Alanyl-Gamma-D-Glutamyl-Meso-2,6-Diaminopimeloyl-D-Alanyl-D-Alanine:Undecaprenyl-Phosphate Phospho-N-Acetylmuramoyl-Pentapeptide-Transferase (EC 2.7.8.13), encoded by pdc:CDIF630_02908.
- Undecaprenyl-diphospho-N-acetylmuramoyl-L-alanyl-D-glutamyl-meso-2-6-diaminopimeloyl-D-alanyl-D-alanine + UDP-N-acetylglucosamine <=> Undecaprenyl-diphospho-N-acetylmuramoyl--N-acetylglucosamine-L-ala-D-glu-meso-2-6-diaminopimeloyl-D-ala-D-ala + UDP in the cytosol. Udp-N-Acetyl-D-Glucosamine:Undecaprenyl-Diphospho-N-Acetylmuramoyl-L-Alanyl-Gamma-D-Glutamyl-Meso-2,6-Diaminopimeloyl-D-Alanyl-D-Alanine 4-Beta-N-Acetylglucosaminlytransferase (EC 2.4.1.227), encoded by lxy:O159_16300 or pdc:CDIF630_02905.
- MurAc(oyl-L-Ala-D-gamma-Glu-L-Lys-D-Ala-D-Ala)-diphospho- undecaprenol + UDP-N-acetylglucosamine <=> Undecaprenyl-diphospho-N-acetylmuramoyl-(N-acetylglucosamine)-L-alanyl-gamma-D-glutamyl-L-lysyl-D-alanyl-D-alanine + UDP in the cytosol. Udp-N-Acetyl-D-Glucosamine:N-Acetyl-Alpha-D-Muramyl(Oyl-L-Ala-Gamma-D-Glu-L-Lys-D-Ala-D-Ala)-Diphosphoundecaprenol 4-Beta-N-Acetylglucosaminlytransferase (EC 2.4.1.227), encoded by lxy:O159_16300 or pdc:CDIF630_02905.
- ATP + L-Lysine + UDP-N-acetylmuramoyl-L-alanyl-D-glutamate => UDP-N-acetylmuramoyl-L-alanyl-gamma-D-glutamyl-L-lysine + ADP + Phosphate + H+ in the cytosol. UDP-N-acetylmuramoyl-L-alanyl-D-glutamate:L-lysine ligase (EC 6.3.2.7), no gene assigned.
- ATP + Ala-Ala + UDP-N-acetylmuramoyl-L-alanyl-gamma-D-glutamyl-L-lysine => UDPMurAc(oyl-L-Ala-D-gamma-Glu-L-Lys-D-Ala-D-Ala) + ADP + Phosphate + H+ in the cytosol. UDP-N-acetylmuramoyl-L-alanyl-D-glutamyl-L-lysine:alanyl-D-alanine (EC 6.3.2.10), no gene assigned.